Pathway: Biosynthesis of secondary metabolites - Winogradskyella sp. J14-2 (part 1 of 2)
KEGG pathway wij01110
Organism: Winogradskyella sp. J14-2 (Prokaryotes > Bacteria > Bacteroidota > Winogradskyella)
Derived from the reference map by orthology, which does not show that the pathway is active here.
Class: Pathway map

Histidine biosynthesis, PRPP => histidine (module M00026, complete in this genome):
1) 5-Phospho-alpha-D-ribose 1-diphosphate <=> 1-(5-Phospho-D-ribosyl)-ATP. 1-(5-Phospho-D-ribosyl)-ATP + Diphosphate <=> ATP + 5-Phospho-alpha-D-ribose 1-diphosphate (R01071, EC 2.4.2.17). Catalysed by ATP phosphoribosyltransferase: BWZ20_01890.
2) 1-(5-Phospho-D-ribosyl)-ATP <=> Phosphoribosyl-AMP. 1-(5-Phospho-D-ribosyl)-ATP + H2O <=> Phosphoribosyl-AMP + Diphosphate (R04035, EC 3.6.1.31). Catalysed by phosphoribosyl-AMP cyclohydrolase / phosphoribosyl-ATP pyrophosphohydrolase: BWZ20_01855.
3) Phosphoribosyl-AMP <=> 5-(5-Phospho-D-ribosylaminoformimino)-1-(5-phosphoribosyl)-imidazole-4-carboxamide. Phosphoribosyl-AMP + H2O <=> 5-(5-Phospho-D-ribosylaminoformimino)-1-(5-phosphoribosyl)-imidazole-4-carboxamide (R04037, EC 3.5.4.19). Catalysed by phosphoribosyl-AMP cyclohydrolase / phosphoribosyl-ATP pyrophosphohydrolase: BWZ20_01855.
4) 5-(5-Phospho-D-ribosylaminoformimino)-1-(5-phosphoribosyl)-imidazole-4-carboxamide <=> N-(5'-Phospho-D-1'-ribulosylformimino)-5-amino-1-(5''-phospho-D-ribosyl)-4-imidazolecarboxamide (R04640, EC 5.3.1.16). Catalysed by phosphoribosylformimino-5-aminoimidazole carboxamide ribotide isomerase: BWZ20_01865.
5) N-(5'-Phospho-D-1'-ribulosylformimino)-5-amino-1-(5''-phospho-D-ribosyl)-4-imidazolecarboxamide <=> D-erythro-1-(Imidazol-4-yl)glycerol 3-phosphate. N-(5'-Phospho-D-1'-ribulosylformimino)-5-amino-1-(5''-phospho-D-ribosyl)-4-imidazolecarboxamide + L-Glutamine <=> D-erythro-1-(Imidazol-4-yl)glycerol 3-phosphate + 1-(5'-Phosphoribosyl)-5-amino-4-imidazolecarboxamide + L-Glutamate (R04558, EC 4.3.2.10). Catalysed by imidazole glycerol-phosphate synthase subunit HisF: BWZ20_01860; imidazole glycerol-phosphate synthase subunit HisH: BWZ20_01870.
6) D-erythro-1-(Imidazol-4-yl)glycerol 3-phosphate <=> 3-(Imidazol-4-yl)-2-oxopropyl phosphate. D-erythro-1-(Imidazol-4-yl)glycerol 3-phosphate <=> 3-(Imidazol-4-yl)-2-oxopropyl phosphate + H2O (R03457, EC 4.2.1.19). Catalysed by imidazoleglycerol-phosphate dehydratase / histidinol-phosphatase: BWZ20_01875.
7) 3-(Imidazol-4-yl)-2-oxopropyl phosphate <=> L-Histidinol phosphate. L-Histidinol phosphate + 2-Oxoglutarate <=> 3-(Imidazol-4-yl)-2-oxopropyl phosphate + L-Glutamate (R03243, EC 2.6.1.9). Catalysed by histidinol-phosphate aminotransferase: BWZ20_01880.
8) L-Histidinol phosphate <=> L-Histidinol. L-Histidinol phosphate + H2O <=> L-Histidinol + Orthophosphate (R03013, EC 3.1.3.15). Catalysed by imidazoleglycerol-phosphate dehydratase / histidinol-phosphatase: BWZ20_01875.
9) L-Histidinol <=> L-Histidinal. L-Histidinol + NAD+ <=> L-Histidinal + NADH + H+ (R03012, EC 1.1.1.23). Catalysed by histidinol dehydrogenase: BWZ20_01885.
10) L-Histidinal <=> L-Histidine. L-Histidinal + H2O + NAD+ <=> L-Histidine + NADH + H+ (R01163, EC 1.1.1.23). Catalysed by histidinol dehydrogenase: BWZ20_01885.

Heme biosynthesis, plants and bacteria, glutamate => heme (module M00121, complete in this genome):
1) L-Glutamate <=> L-Glutamyl-tRNA(Glu). tRNA(Glu) + L-Glutamate + ATP <=> L-Glutamyl-tRNA(Glu) + Diphosphate + AMP (R05578, EC 6.1.1.17). Catalysed by glutamyl-tRNA synthetase: BWZ20_09140.
2) L-Glutamyl-tRNA(Glu) <=> (S)-4-Amino-5-oxopentanoate. L-Glutamyl-tRNA(Glu) + NADPH + H+ <=> (S)-4-Amino-5-oxopentanoate + tRNA(Glu) + NADP+ (R04109, EC 1.2.1.70). Catalysed by glutamyl-tRNA reductase: BWZ20_09685.
3) (S)-4-Amino-5-oxopentanoate <=> 5-Aminolevulinate. 5-Aminolevulinate <=> (S)-4-Amino-5-oxopentanoate (R02272, EC 5.4.3.8). Catalysed by glutamate-1-semialdehyde 2,1-aminomutase: BWZ20_11570.
4) 5-Aminolevulinate <=> Porphobilinogen. 2 5-Aminolevulinate <=> Porphobilinogen + 2 H2O (R00036, EC 4.2.1.24). Catalysed by porphobilinogen synthase: BWZ20_09645.
5) Porphobilinogen <=> Hydroxymethylbilane. 4 Porphobilinogen + H2O <=> Hydroxymethylbilane + 4 Ammonia (R00084, EC 2.5.1.61). Catalysed by hydroxymethylbilane synthase: BWZ20_09680.
6) Hydroxymethylbilane <=> Uroporphyrinogen III. Hydroxymethylbilane <=> Uroporphyrinogen III + H2O (R03165, EC 4.2.1.75). Catalysed by uroporphyrinogen-III synthase: BWZ20_07370.
7) Uroporphyrinogen III <=> Coproporphyrinogen III. Uroporphyrinogen III <=> Coproporphyrinogen III + 4 CO2 (R03197, EC 4.1.1.37). Catalysed by uroporphyrinogen decarboxylase: BWZ20_09675.
8) Coproporphyrinogen III <=> Protoporphyrinogen IX. Coproporphyrinogen III + Oxygen <=> Protoporphyrinogen IX + 2 CO2 + 2 H2O (R03220, EC 1.3.3.3). Catalysed by coproporphyrinogen III oxidase: BWZ20_09655. Alternatively: Coproporphyrinogen III + 2 S-Adenosyl-L-methionine <=> Protoporphyrinogen IX + 2 CO2 + 2 L-Methionine + 2 5'-Deoxyadenosine (R06895, EC 1.3.98.3). Catalysed by oxygen-independent coproporphyrinogen III oxidase: BWZ20_13820.
9) Protoporphyrinogen IX => Protoporphyrin. Protoporphyrinogen IX + 3 Acceptor <=> Protoporphyrin + 3 Reduced acceptor (R12605, EC 1.3.99.-). Catalysed by protoporphyrinogen IX oxidase: BWZ20_09720.
10) Protoporphyrin <=> Heme. Protoporphyrin + Fe2+ <=> Heme + 2 H+ (R00310, EC 4.98.1.1). Catalysed by protoporphyrin/coproporphyrin ferrochelatase: BWZ20_09705.

Lysine biosynthesis, DAP aminotransferase pathway, aspartate => lysine (module M00527, complete in this genome):
1) L-Aspartate <=> 4-Phospho-L-aspartate. ATP + L-Aspartate <=> ADP + 4-Phospho-L-aspartate (R00480, EC 2.7.2.4). Catalysed by aspartate kinase: BWZ20_08095, BWZ20_08415.
2) 4-Phospho-L-aspartate <=> L-Aspartate 4-semialdehyde. L-Aspartate 4-semialdehyde + Orthophosphate + NADP+ <=> 4-Phospho-L-aspartate + NADPH + H+ (R02291, EC 1.2.1.11). Catalysed by aspartate-semialdehyde dehydrogenase: BWZ20_08810.
3) L-Aspartate 4-semialdehyde <=> (2S,4S)-4-Hydroxy-2,3,4,5-tetrahydrodipicolinate. L-Aspartate 4-semialdehyde + Pyruvate <=> (2S,4S)-4-Hydroxy-2,3,4,5-tetrahydrodipicolinate + H2O (R10147, EC 4.3.3.7). Catalysed by 4-hydroxy-tetrahydrodipicolinate synthase: BWZ20_03640.
4) (2S,4S)-4-Hydroxy-2,3,4,5-tetrahydrodipicolinate <=> 2,3,4,5-Tetrahydrodipicolinate. 2,3,4,5-Tetrahydrodipicolinate + NAD+ + H2O <=> (2S,4S)-4-Hydroxy-2,3,4,5-tetrahydrodipicolinate + NADH + H+ (R04198, EC 1.17.1.8). Catalysed by 4-hydroxy-tetrahydrodipicolinate reductase: BWZ20_13450. Alternatively: 2,3,4,5-Tetrahydrodipicolinate + NADP+ + H2O <=> (2S,4S)-4-Hydroxy-2,3,4,5-tetrahydrodipicolinate + NADPH + H+ (R04199, EC 1.17.1.8). Catalysed by 4-hydroxy-tetrahydrodipicolinate reductase: BWZ20_13450.
5) 2,3,4,5-Tetrahydrodipicolinate <=> LL-2,6-Diaminoheptanedioate. LL-2,6-Diaminoheptanedioate + 2-Oxoglutarate <=> 2,3,4,5-Tetrahydrodipicolinate + L-Glutamate + H2O (R07613, EC 2.6.1.83). Catalysed by LL-diaminopimelate aminotransferase: BWZ20_11300.
6) LL-2,6-Diaminoheptanedioate <=> meso-2,6-Diaminoheptanedioate (R02735, EC 5.1.1.7). Catalysed by diaminopimelate epimerase: BWZ20_03770.
7) meso-2,6-Diaminoheptanedioate <=> L-Lysine. meso-2,6-Diaminoheptanedioate <=> L-Lysine + CO2 (R00451, EC 4.1.1.20). Catalysed by diaminopimelate decarboxylase: BWZ20_13015.

Tryptophan biosynthesis, chorismate => tryptophan (module M00023, complete in this genome):
1) Chorismate <=> Anthranilate. Chorismate + Ammonia <=> Anthranilate + Pyruvate + H2O (R00985, EC 4.1.3.27). Catalysed by anthranilate synthase component I: BWZ20_05290; anthranilate synthase component II: BWZ20_05295. Alternatively: Chorismate + L-Glutamine <=> Anthranilate + Pyruvate + L-Glutamate (R00986, EC 4.1.3.27). Catalysed by anthranilate synthase component I: BWZ20_05290; anthranilate synthase component II: BWZ20_05295.
2) Anthranilate <=> N-(5-Phospho-D-ribosyl)anthranilate. N-(5-Phospho-D-ribosyl)anthranilate + Diphosphate <=> Anthranilate + 5-Phospho-alpha-D-ribose 1-diphosphate (R01073, EC 2.4.2.18). Catalysed by anthranilate phosphoribosyltransferase: BWZ20_05305.
3) N-(5-Phospho-D-ribosyl)anthranilate <=> 1-(2-Carboxyphenylamino)-1-deoxy-D-ribulose 5-phosphate (R03509, EC 5.3.1.24). Catalysed by phosphoribosylanthranilate isomerase: BWZ20_05315.
4) 1-(2-Carboxyphenylamino)-1-deoxy-D-ribulose 5-phosphate <=> Indoleglycerol phosphate. 1-(2-Carboxyphenylamino)-1-deoxy-D-ribulose 5-phosphate <=> Indoleglycerol phosphate + CO2 + H2O (R03508, EC 4.1.1.48). Catalysed by indole-3-glycerol phosphate synthase: BWZ20_05310.
5) Indoleglycerol phosphate <=> L-Tryptophan. L-Serine + Indoleglycerol phosphate <=> L-Tryptophan + D-Glyceraldehyde 3-phosphate + H2O (R02722, EC 4.2.1.20). Catalysed by tryptophan synthase alpha chain: BWZ20_05325; tryptophan synthase beta chain: BWZ20_05320.

Glyoxylate cycle (module M00012, complete in this genome):
1) Acetyl-CoA + Oxaloacetate <=> Citrate. Citrate + CoA <=> Acetyl-CoA + H2O + Oxaloacetate (R00351, EC 2.3.3.1). Catalysed by citrate synthase: BWZ20_12280.
2) Citrate <=> cis-Aconitate. Citrate <=> cis-Aconitate + H2O (R01325, EC 4.2.1.3). Catalysed by aconitate hydratase: BWZ20_04025.
3) cis-Aconitate <=> Isocitrate. Isocitrate <=> cis-Aconitate + H2O (R01900, EC 4.2.1.3). Catalysed by aconitate hydratase: BWZ20_04025.
4) Isocitrate <=> Glyoxylate. Isocitrate <=> Succinate + Glyoxylate (R00479, EC 4.1.3.1). Catalysed by isocitrate/methylisocitrate lyase: BWZ20_02385.
5) Acetyl-CoA + Glyoxylate <=> (S)-Malate. (S)-Malate + CoA <=> Acetyl-CoA + H2O + Glyoxylate (R00472, EC 2.3.3.9). Catalysed by malate synthase: BWZ20_02390.
6) (S)-Malate <=> Oxaloacetate. (S)-Malate + NAD+ <=> Oxaloacetate + NADH + H+ (R00342, EC 1.1.1.37). Catalysed by malate dehydrogenase: BWZ20_12505.

Lycopene biosynthesis, geranylgeranyl-PP => lycopene (module M00097, complete in this genome):
1) Geranylgeranyl diphosphate <=> Prephytoene diphosphate. 2 Geranylgeranyl diphosphate <=> Diphosphate + Prephytoene diphosphate (R02065, EC 2.5.1.32). Catalysed by 15-cis-phytoene synthase: BWZ20_04005.
2) Prephytoene diphosphate <=> 15-cis-Phytoene. Prephytoene diphosphate <=> Diphosphate + 15-cis-Phytoene (R04218, EC 2.5.1.32). Catalysed by 15-cis-phytoene synthase: BWZ20_04005.
3) 15-cis-Phytoene <=> 15,9'-dicis-Phytofluene. Reaction R09653. No gene is listed for this step.
4) 15,9'-dicis-Phytofluene <=> 9,15,9'-tricis-zeta-Carotene. Reaction R09654. No gene is listed for this step.
5) 9,15,9'-tricis-zeta-Carotene <=> 9,9'-dicis-zeta-Carotene. Reaction R09655. No gene is listed for this step.
6) 9,9'-dicis-zeta-Carotene <=> 7,9,9'-tricis-Neurosporene. Reaction R09656. No gene is listed for this step.
7) 7,9,9'-tricis-Neurosporene <=> 7,9,7',9'-tetracis-Lycopene. Reaction R09658. No gene is listed for this step.
8) 7,9,7',9'-tetracis-Lycopene <=> Lycopene. Reaction R07512. No gene is listed for this step.
9) From the product of step 2: 15-cis-Phytoene <=> all-trans-Phytofluene. 15-cis-Phytoene + Acceptor <=> all-trans-Phytofluene + Reduced acceptor (R09692, EC 1.3.99.28, 1.3.99.29, 1.3.99.31). Catalysed by phytoene desaturase: BWZ20_04000.
10) all-trans-Phytofluene <=> all-trans-zeta-Carotene. all-trans-Phytofluene + Acceptor <=> all-trans-zeta-Carotene + Reduced acceptor (R04787, EC 1.3.99.28, 1.3.99.29, 1.3.99.31). Catalysed by phytoene desaturase: BWZ20_04000.
11) all-trans-zeta-Carotene <=> all-trans-Neurosporene. all-trans-zeta-Carotene + Reduced acceptor + Oxygen <=> all-trans-Neurosporene + 2 H2O + Acceptor (R04798, EC 1.3.99.26, 1.3.99.28, 1.3.99.31). Catalysed by phytoene desaturase: BWZ20_04000.
12) all-trans-Neurosporene <=> Lycopene. all-trans-Neurosporene + Reduced acceptor + Oxygen <=> Lycopene + Acceptor + 2 H2O (R04800, EC 1.3.99.26, 1.3.99.31). Catalysed by phytoene desaturase: BWZ20_04000.

dTDP-L-Rha biosynthesis, Glc-1P => dTDP-L-Rha (module M00793, complete in this genome):
1) D-Glucose 1-phosphate <=> dTDP-glucose. dTTP + D-Glucose 1-phosphate <=> Diphosphate + dTDP-glucose (R02328, EC 2.7.7.24). Catalysed by glucose-1-phosphate thymidylyltransferase: BWZ20_09225, BWZ20_09500.
2) dTDP-glucose <=> dTDP-4-oxo-6-deoxy-D-glucose. dTDP-glucose <=> dTDP-4-oxo-6-deoxy-D-glucose + H2O (R06513, EC 4.2.1.46). Catalysed by dTDP-glucose 4,6-dehydratase: BWZ20_09220.
3) dTDP-4-oxo-6-deoxy-D-glucose <=> dTDP-4-dehydro-beta-L-rhamnose (R06514, EC 5.1.3.13). Catalysed by dTDP-4-dehydrorhamnose 3,5-epimerase: BWZ20_09230.
4) dTDP-4-dehydro-beta-L-rhamnose <=> dTDP-L-rhamnose. dTDP-L-rhamnose + NADP+ <=> dTDP-4-dehydro-beta-L-rhamnose + NADPH + H+ (R02777, EC 1.1.1.133). Catalysed by dTDP-4-dehydrorhamnose reductase: BWZ20_09235.

Zeaxanthin biosynthesis, lycopene => beta-carotene => zeaxanthin (module M01045, complete in this genome):
1) Lycopene <=> gamma-Carotene (R05341, EC 5.5.1.19). Catalysed by lycopene beta-cyclase: BWZ20_04060.
2) gamma-Carotene <=> beta-Carotene (R03824, EC 5.5.1.19). Catalysed by lycopene beta-cyclase: BWZ20_04060.
3) beta-Carotene <=> beta-Cryptoxanthin. beta-Carotene + 2 Reduced ferredoxin + H+ + Oxygen <=> beta-Cryptoxanthin + 2 Oxidized ferredoxin + H2O (R07558, EC 1.14.15.24). Catalysed by beta-carotene 3-hydroxylase: BWZ20_04010.
4) beta-Cryptoxanthin <=> Zeaxanthin. beta-Cryptoxanthin + 2 Reduced ferredoxin + H+ + Oxygen <=> Zeaxanthin + 2 Oxidized ferredoxin + H2O (R07559, EC 1.14.15.24). Catalysed by beta-carotene 3-hydroxylase: BWZ20_04010.

C10-C20 isoprenoid biosynthesis, bacteria (module M00364, complete in this genome):
1) Dimethylallyl diphosphate + Isopentenyl diphosphate <=> Geranyl diphosphate. Dimethylallyl diphosphate + Isopentenyl diphosphate <=> Diphosphate + Geranyl diphosphate (R01658, EC 2.5.1.1). Catalysed by geranylgeranyl diphosphate synthase, type II: BWZ20_07730.
2) Geranyl diphosphate + Isopentenyl diphosphate <=> trans,trans-Farnesyl diphosphate. Geranyl diphosphate + Isopentenyl diphosphate <=> Diphosphate + trans,trans-Farnesyl diphosphate (R02003, EC 2.5.1.10). Catalysed by geranylgeranyl diphosphate synthase, type II: BWZ20_07730.
3) trans,trans-Farnesyl diphosphate + Isopentenyl diphosphate <=> Geranylgeranyl diphosphate. trans,trans-Farnesyl diphosphate + Isopentenyl diphosphate <=> Diphosphate + Geranylgeranyl diphosphate (R02061, EC 2.5.1.29). Catalysed by geranylgeranyl diphosphate synthase, type II: BWZ20_07730.

Riboflavin biosynthesis, plants and bacteria, GTP => riboflavin/FMN/FAD (module M00125, partly present):
1) GTP <=> 2,5-Diamino-6-(5-phospho-D-ribosylamino)pyrimidin-4(3H)-one. GTP + 4 H2O <=> Formate + 2,5-Diamino-6-(5-phospho-D-ribosylamino)pyrimidin-4(3H)-one + 2 Orthophosphate (R00425, EC 3.5.4.25). Catalysed by 3,4-dihydroxy 2-butanone 4-phosphate synthase / GTP cyclohydrolase II: BWZ20_14780.
2) 2,5-Diamino-6-(5-phospho-D-ribosylamino)pyrimidin-4(3H)-one <=> 5-Amino-6-(5'-phosphoribosylamino)uracil. 2,5-Diamino-6-(5-phospho-D-ribosylamino)pyrimidin-4(3H)-one + H2O <=> 5-Amino-6-(5'-phosphoribosylamino)uracil + Ammonia (R03459, EC 3.5.4.26). Catalysed by diaminohydroxyphosphoribosylaminopyrimidine deaminase / 5-amino-6-(5-phosphoribosylamino)uracil reductase: BWZ20_03700.
3) 5-Amino-6-(5'-phosphoribosylamino)uracil <=> 5-Amino-6-(5'-phospho-D-ribitylamino)uracil. 5-Amino-6-(5'-phospho-D-ribitylamino)uracil + NADP+ <=> 5-Amino-6-(5'-phosphoribosylamino)uracil + NADPH + H+ (R03458, EC 1.1.1.193). Catalysed by diaminohydroxyphosphoribosylaminopyrimidine deaminase / 5-amino-6-(5-phosphoribosylamino)uracil reductase: BWZ20_03700.
4) 5-Amino-6-(5'-phospho-D-ribitylamino)uracil <=> 5-Amino-6-(1-D-ribitylamino)uracil. Reaction R07280. No gene is listed for this step.
5) New starting compound: D-Ribulose 5-phosphate <=> L-3,4-Dihydroxybutan-2-one 4-phosphate. D-Ribulose 5-phosphate <=> L-3,4-Dihydroxybutan-2-one 4-phosphate + Formate (R07281, EC 4.1.99.12). Catalysed by 3,4-dihydroxy 2-butanone 4-phosphate synthase / GTP cyclohydrolase II: BWZ20_14780.
6) 5-Amino-6-(1-D-ribitylamino)uracil + L-3,4-Dihydroxybutan-2-one 4-phosphate <=> 6,7-Dimethyl-8-(D-ribityl)lumazine. 5-Amino-6-(1-D-ribitylamino)uracil + L-3,4-Dihydroxybutan-2-one 4-phosphate <=> 6,7-Dimethyl-8-(D-ribityl)lumazine + 2 H2O + Orthophosphate (R04457, EC 2.5.1.78). Catalysed by 6,7-dimethyl-8-ribityllumazine synthase: BWZ20_13400.
7) 6,7-Dimethyl-8-(D-ribityl)lumazine <=> Riboflavin. 2 6,7-Dimethyl-8-(D-ribityl)lumazine <=> Riboflavin + 5-Amino-6-(1-D-ribitylamino)uracil (R00066, EC 2.5.1.9). Catalysed by riboflavin synthase: BWZ20_08930.
8) Riboflavin <=> FMN. ATP + Riboflavin <=> ADP + FMN (R00549, EC 2.7.1.26). Catalysed by riboflavin kinase / FMN adenylyltransferase: BWZ20_08025.
9) FMN <=> FAD. ATP + FMN <=> Diphosphate + FAD (R00161, EC 2.7.7.2). Catalysed by riboflavin kinase / FMN adenylyltransferase: BWZ20_08025.

Menaquinone biosynthesis, chorismate (+ polyprenyl-PP) => menaquinol (module M00116, partly present):
1) Chorismate <=> Isochorismate (R01717, EC 5.4.4.2). Catalysed by isochorismate synthase: BWZ20_03095.
2) Isochorismate <=> 2-Succinyl-5-enolpyruvyl-6-hydroxy-3-cyclohexene-1-carboxylate. Isochorismate + 2-Oxoglutarate <=> 2-Succinyl-5-enolpyruvyl-6-hydroxy-3-cyclohexene-1-carboxylate + CO2 (R08165, EC 2.2.1.9). Catalysed by 2-succinyl-5-enolpyruvyl-6-hydroxy-3-cyclohexene-1-carboxylate synthase: BWZ20_03090.
3) 2-Succinyl-5-enolpyruvyl-6-hydroxy-3-cyclohexene-1-carboxylate <=> (1R,6R)-6-Hydroxy-2-succinylcyclohexa-2,4-diene-1-carboxylate. Reaction R08166. No gene is listed for this step.
4) (1R,6R)-6-Hydroxy-2-succinylcyclohexa-2,4-diene-1-carboxylate <=> 2-Succinylbenzoate. Reaction R04031. No gene is listed for this step.
5) 2-Succinylbenzoate <=> 2-Succinylbenzoyl-CoA. ATP + 2-Succinylbenzoate + CoA <=> AMP + Diphosphate + 2-Succinylbenzoyl-CoA (R04030, EC 6.2.1.26). Catalysed by o-succinylbenzoate---CoA ligase: BWZ20_03010.
6) 2-Succinylbenzoyl-CoA <=> 1,4-Dihydroxy-2-naphthoyl-CoA. 2-Succinylbenzoyl-CoA <=> 1,4-Dihydroxy-2-naphthoyl-CoA + H2O (R07263, EC 4.1.3.36). Catalysed by naphthoate synthase: BWZ20_03065.
7) 1,4-Dihydroxy-2-naphthoyl-CoA <=> 1,4-Dihydroxy-2-naphthoate. 1,4-Dihydroxy-2-naphthoyl-CoA + H2O <=> 1,4-Dihydroxy-2-naphthoate + CoA (R07262, EC 3.1.2.28). Catalysed by 1,4-dihydroxy-2-naphthoyl-CoA hydrolase: BWZ20_03100.
8) 1,4-Dihydroxy-2-naphthoate + all-trans-Polyprenyl diphosphate <=> Demethylmenaquinol. all-trans-Polyprenyl diphosphate + 1,4-Dihydroxy-2-naphthoate <=> Demethylmenaquinol + Diphosphate + CO2 (R10757, EC 2.5.1.74). Catalysed by 1,4-dihydroxy-2-naphthoate polyprenyltransferase: BWZ20_03060.
9) Demethylmenaquinol <=> Menaquinol. Demethylmenaquinol + S-Adenosyl-L-methionine <=> Menaquinol + S-Adenosyl-L-homocysteine (R09736, EC 2.1.1.163). Catalysed by demethylmenaquinone methyltransferase / 2-methoxy-6-polyprenyl-1,4-benzoquinol methylase: BWZ20_06155.

Shikimate pathway, phosphoenolpyruvate + erythrose-4P => chorismate (module M00022, partly present):
1) Phosphoenolpyruvate + D-Erythrose 4-phosphate <=> 2-Dehydro-3-deoxy-D-arabino-heptonate 7-phosphate. Reaction R01826. No gene is listed for this step.
2) 2-Dehydro-3-deoxy-D-arabino-heptonate 7-phosphate <=> 3-Dehydroquinate. 2-Dehydro-3-deoxy-D-arabino-heptonate 7-phosphate <=> 3-Dehydroquinate + Orthophosphate (R03083, EC 4.2.3.4). Catalysed by 3-dehydroquinate synthase: BWZ20_02080.
3) 3-Dehydroquinate <=> 3-Dehydroshikimate. 3-Dehydroquinate <=> 3-Dehydroshikimate + H2O (R03084, EC 4.2.1.10). Catalysed by 3-dehydroquinate dehydratase II: BWZ20_01105.
4) 3-Dehydroshikimate <=> Shikimate. Reaction R02413. No gene is listed for this step.
5) Shikimate <=> Shikimate 3-phosphate. ATP + Shikimate <=> ADP + Shikimate 3-phosphate (R02412, EC 2.7.1.71). Catalysed by shikimate kinase: BWZ20_03980.
6) Shikimate 3-phosphate <=> 5-O-(1-Carboxyvinyl)-3-phosphoshikimate. Phosphoenolpyruvate + Shikimate 3-phosphate <=> Orthophosphate + 5-O-(1-Carboxyvinyl)-3-phosphoshikimate (R03460, EC 2.5.1.19). Catalysed by 3-phosphoshikimate 1-carboxyvinyltransferase: BWZ20_11345.
7) 5-O-(1-Carboxyvinyl)-3-phosphoshikimate <=> Chorismate. 5-O-(1-Carboxyvinyl)-3-phosphoshikimate <=> Chorismate + Orthophosphate (R01714, EC 4.2.3.5). Catalysed by chorismate synthase: BWZ20_01465.

C5 isoprenoid biosynthesis, mevalonate pathway (module M00095, partly present):
1) Acetyl-CoA <=> Acetoacetyl-CoA. 2 Acetyl-CoA <=> CoA + Acetoacetyl-CoA (R00238, EC 2.3.1.16, 2.3.1.9). Catalysed by acetyl-CoA C-acetyltransferase: BWZ20_02940; acetyl-CoA acyltransferase: BWZ20_13955.
2) Acetoacetyl-CoA + Acetyl-CoA <=> (S)-3-Hydroxy-3-methylglutaryl-CoA. (S)-3-Hydroxy-3-methylglutaryl-CoA + CoA <=> Acetyl-CoA + H2O + Acetoacetyl-CoA (R01978, EC 2.3.3.10). Catalysed by hydroxymethylglutaryl-CoA synthase: BWZ20_08545.
3) (S)-3-Hydroxy-3-methylglutaryl-CoA <=> (R)-Mevalonate. Reaction R02082. No gene is listed for this step.
4) (R)-Mevalonate <=> (R)-5-Phosphomevalonate. ATP + (R)-Mevalonate <=> ADP + (R)-5-Phosphomevalonate (R02245, EC 2.7.1.36). Catalysed by mevalonate kinase: BWZ20_06835.
5) (R)-5-Phosphomevalonate <=> (R)-5-Diphosphomevalonate. Reaction R03245. No gene is listed for this step.
6) (R)-5-Diphosphomevalonate <=> Isopentenyl diphosphate. ATP + (R)-5-Diphosphomevalonate <=> ADP + Orthophosphate + Isopentenyl diphosphate + CO2 (R01121, EC 4.1.1.33). Catalysed by diphosphomevalonate decarboxylase: BWZ20_06840.
7) Isopentenyl diphosphate <=> Dimethylallyl diphosphate (R01123, EC 5.3.3.2). Catalysed by isopentenyl-diphosphate Delta-isomerase: BWZ20_04860.

Pantothenate biosynthesis, valine/L-aspartate => pantothenate (module M00119, partly present):
1) L-Valine <=> 3-Methyl-2-oxobutanoic acid. L-Valine + 2-Oxoglutarate <=> 3-Methyl-2-oxobutanoic acid + L-Glutamate (R01214, EC 2.6.1.42). Catalysed by branched-chain amino acid aminotransferase: BWZ20_03910, BWZ20_11520, BWZ20_12925.
2) 3-Methyl-2-oxobutanoic acid <=> 2-Dehydropantoate. 5,10-Methylenetetrahydrofolate + 3-Methyl-2-oxobutanoic acid + H2O <=> Tetrahydrofolate + 2-Dehydropantoate (R01226, EC 2.1.2.11). Catalysed by 3-methyl-2-oxobutanoate hydroxymethyltransferase: BWZ20_03170.
3) 2-Dehydropantoate <=> (R)-Pantoate. Reaction R02472. No gene is listed for this step.
4) New starting compound: L-Aspartate <=> beta-Alanine. L-Aspartate <=> beta-Alanine + CO2 (R00489, EC 4.1.1.11). Catalysed by aspartate 1-decarboxylase: BWZ20_10185.
5) (R)-Pantoate + beta-Alanine <=> Pantothenate. ATP + (R)-Pantoate + beta-Alanine <=> AMP + Diphosphate + Pantothenate (R02473, EC 6.3.2.1). Catalysed by pantoate--beta-alanine ligase: BWZ20_10180.

Threonine biosynthesis, aspartate => homoserine => threonine (module M00018, partly present):
1) L-Aspartate <=> 4-Phospho-L-aspartate. Reaction R00480 (BWZ20_08095, BWZ20_08415), as in step 1 of module M00527.
2) 4-Phospho-L-aspartate <=> L-Aspartate 4-semialdehyde. Reaction R02291 (BWZ20_08810), as in step 2 of module M00527.
3) L-Aspartate 4-semialdehyde <=> L-Homoserine. L-Homoserine + NAD+ <=> L-Aspartate 4-semialdehyde + NADH + H+ (R01773, EC 1.1.1.3). Catalysed by homoserine dehydrogenase: BWZ20_11260. Alternatively: L-Homoserine + NADP+ <=> L-Aspartate 4-semialdehyde + NADPH + H+ (R01775, EC 1.1.1.3). Catalysed by homoserine dehydrogenase: BWZ20_11260.
4) L-Homoserine <=> O-Phospho-L-homoserine. Reaction R01771. No gene is listed for this step.
5) O-Phospho-L-homoserine <=> L-Threonine. Reaction R01466. No gene is listed for this step.

Phenylalanine biosynthesis, chorismate => phenylpyruvate => phenylalanine (module M00024, partly present):
1) Chorismate <=> Prephenate (R01715, EC 5.4.99.5). Catalysed by chorismate mutase: BWZ20_11310.
2) Prephenate <=> Phenylpyruvate. Prephenate <=> Phenylpyruvate + H2O + CO2 (R01373, EC 4.2.1.51). Catalysed by prephenate dehydratase: BWZ20_11295.
3) Phenylpyruvate <=> L-Phenylalanine. L-Phenylalanine + 2-Oxoglutarate <=> Phenylpyruvate + L-Glutamate (R00694, EC 2.6.1.1, 2.6.1.9). Catalysed by aspartate aminotransferase: BWZ20_05785, BWZ20_06130; histidinol-phosphate aminotransferase: BWZ20_01880.

Trehalose biosynthesis, D-glucose-1P => trehalose (module M00565, partly present):
1) D-Glucose 1-phosphate <=> ADP-glucose. ATP + D-Glucose 1-phosphate <=> Diphosphate + ADP-glucose (R00948, EC 2.7.7.27). Catalysed by glucose-1-phosphate adenylyltransferase: BWZ20_01135.
2) ADP-glucose <=> Amylose. ADP-glucose + Amylose <=> ADP + Amylose (R02421, EC 2.4.1.21). Catalysed by starch synthase: BWZ20_10175.
3) Amylose <=> Starch (R02110, EC 2.4.1.18). Catalysed by 1,4-alpha-glucan branching enzyme: BWZ20_01150.
4) Starch <=> Maltodextrin. Reaction R11261. No gene is listed for this step.
5) Maltodextrin <=> 1-alpha-D-[(1->4)-alpha-D-Glucosyl](n-1)-alpha-D-glucopyranoside. Reaction R01824. No gene is listed for this step.
6) 1-alpha-D-[(1->4)-alpha-D-Glucosyl](n-1)-alpha-D-glucopyranoside <=> alpha,alpha-Trehalose. Reaction R11256. No gene is listed for this step.

Lutein biosynthesis, plants, lycopene => lutein (module M01040, partly present):
1) Lycopene <=> delta-Carotene. Reaction R06963. No gene is listed for this step.
2) delta-Carotene <=> alpha-Carotene (R06962, EC 5.5.1.19). Catalysed by lycopene beta-cyclase: BWZ20_04060.
3) alpha-Carotene <=> Zeinoxanthin. alpha-Carotene + 2 Reduced ferredoxin + H+ + Oxygen <=> Zeinoxanthin + 2 Oxidized ferredoxin + H2O (R07530, EC 1.14.15.24). Catalysed by beta-carotene 3-hydroxylase: BWZ20_04010.
4) Zeinoxanthin <=> Lutein. Reaction R07531. No gene is listed for this step.

Further reactions:
* 3-Oxo-OPC8-CoA <=> OPC6-CoA. OPC6-CoA + Acetyl-CoA <=> CoA + 3-Oxo-OPC8-CoA (R07891, EC 2.3.1.16). Catalysed by acetyl-CoA acyltransferase: BWZ20_13955.
* 3-Oxo-OPC6-CoA <=> OPC4-CoA. OPC4-CoA + Acetyl-CoA <=> CoA + 3-Oxo-OPC6-CoA (R07895, EC 2.3.1.16). Catalysed by acetyl-CoA acyltransferase: BWZ20_13955.
* 3-Oxo-OPC4-CoA <=> (+)-7-Isojasmonic acid CoA. (+)-7-Isojasmonic acid CoA + Acetyl-CoA <=> CoA + 3-Oxo-OPC4-CoA (R07899, EC 2.3.1.16). Catalysed by acetyl-CoA acyltransferase: BWZ20_13955.
* 2-Methyl-6-phytylquinol <=> 2,3-Dimethyl-5-phytylquinol. 2-Methyl-6-phytylquinol + S-Adenosyl-L-methionine <=> 2,3-Dimethyl-5-phytylquinol + S-Adenosyl-L-homocysteine (R07501, EC 2.1.1.295). Catalysed by MPBQ/MSBQ methyltransferase: BWZ20_11920.
* 6-Geranylgeranyl-2-methylbenzene-1,4-diol <=> 6-Geranylgeranyl-2,3-dimethylbenzene-1,4-diol. S-Adenosyl-L-methionine + 6-Geranylgeranyl-2-methylbenzene-1,4-diol <=> S-Adenosyl-L-homocysteine + 6-Geranylgeranyl-2,3-dimethylbenzene-1,4-diol (R10710, EC 2.1.1.295). Catalysed by MPBQ/MSBQ methyltransferase: BWZ20_11920.
* (S)-3-Hydroxy-3-methylglutaryl-CoA <=> (R)-Mevalonate. (R)-Mevalonate + CoA + 2 NAD+ <=> (S)-3-Hydroxy-3-methylglutaryl-CoA + 2 NADH + 2 H+ (R02081, EC 1.1.1.88). Catalysed by hydroxymethylglutaryl-CoA reductase: BWZ20_06560.
* (S)-3-Methyl-2-oxopentanoic acid <=> L-Isoleucine. L-Isoleucine + 2-Oxoglutarate <=> (S)-3-Methyl-2-oxopentanoic acid + L-Glutamate (R02199, EC 2.6.1.42). Catalysed by branched-chain amino acid aminotransferase: BWZ20_03910, BWZ20_11520, BWZ20_12925.
* Glycine <=> L-Serine. 5,10-Methylenetetrahydrofolate + Glycine + H2O <=> Tetrahydrofolate + L-Serine (R00945, EC 2.1.2.1). Catalysed by glycine hydroxymethyltransferase: glyA (BWZ20_03410).
* Glycine <=> Ammonia. Glycine + Tetrahydrofolate + NAD+ <=> 5,10-Methylenetetrahydrofolate + Ammonia + CO2 + NADH + H+ (R01221, EC 1.4.1.27). Catalysed by glycine cleavage system P protein (glycine dehydrogenase): BWZ20_11900; dihydrolipoyl dehydrogenase: BWZ20_01115, BWZ20_03290; glycine cleavage system T protein (aminomethyltransferase): BWZ20_01445; glycine cleavage system H protein: BWZ20_10585.
* 2-Methoxy-6-all-trans-polyprenyl-1,4-benzoquinol <=> 5-Methoxy-2-methyl-3-(all-trans-polyprenyl)benzene-1,4-diol. S-Adenosyl-L-methionine + 2-Methoxy-6-all-trans-polyprenyl-1,4-benzoquinol <=> S-Adenosyl-L-homocysteine + 5-Methoxy-2-methyl-3-(all-trans-polyprenyl)benzene-1,4-diol (R09737, EC 2.1.1.201). Catalysed by demethylmenaquinone methyltransferase / 2-methoxy-6-polyprenyl-1,4-benzoquinol methylase: BWZ20_06155.
* D-Fructose 6-phosphate <=> D-Mannose 6-phosphate. D-Mannose 6-phosphate <=> D-Fructose 6-phosphate (R00772, EC 5.3.1.8). Catalysed by mannose-6-phosphate isomerase: BWZ20_04850.
* D-Mannose 6-phosphate <=> D-Mannose 1-phosphate (R01818, EC 5.4.2.8). Catalysed by phosphomannomutase: BWZ20_00830.
* D-Mannose 1-phosphate <=> GDP-mannose. GTP + D-Mannose 1-phosphate <=> Diphosphate + GDP-mannose (R00885, EC 2.7.7.13). Catalysed by mannose-1-phosphate guanylyltransferase: BWZ20_11855.
* D-Glyceraldehyde 3-phosphate + Pyruvate <=> 1-Deoxy-D-xylulose 5-phosphate. Pyruvate + D-Glyceraldehyde 3-phosphate <=> 1-Deoxy-D-xylulose 5-phosphate + CO2 (R05636, EC 2.2.1.7). Catalysed by 1-deoxy-D-xylulose-5-phosphate synthase: BWZ20_07785.
* Anthraniloyl-CoA <=> 2-Methylquinolin-4-ol. Anthraniloyl-CoA + 2 Malonyl-CoA <=> 2-Methylquinolin-4-ol + 3 CO2 + 3 CoA (R12049, EC 2.3.1.-). Catalysed by acyl carrier protein: BWZ20_08640, BWZ20_08845.
* Indoleglycerol phosphate <=> Indole. Indoleglycerol phosphate <=> Indole + D-Glyceraldehyde 3-phosphate (R02340, EC 4.2.1.20). Catalysed by tryptophan synthase alpha chain: BWZ20_05325; tryptophan synthase beta chain: BWZ20_05320.
* L-Methionine <=> S-Adenosyl-L-methionine. Orthophosphate + Diphosphate + S-Adenosyl-L-methionine <=> ATP + L-Methionine + H2O (R00177, EC 2.5.1.6). Catalysed by S-adenosylmethionine synthetase: BWZ20_11245.
* L-Serine <=> O-Acetyl-L-serine. L-Serine + Acetyl-CoA <=> O-Acetyl-L-serine + CoA (R00586, EC 2.3.1.30). Catalysed by serine O-acetyltransferase: BWZ20_02010.
* Ammonia <=> L-Glutamine. ATP + L-Glutamate + Ammonia <=> ADP + Orthophosphate + L-Glutamine (R00253, EC 6.3.1.2). Catalysed by glutamine synthetase: BWZ20_12745, BWZ20_12750.
* L-Glutamine <=> Carbamoyl phosphate. 2 ATP + L-Glutamine + HCO3- + H2O <=> 2 ADP + Orthophosphate + L-Glutamate + Carbamoyl phosphate (R00575, EC 6.3.5.5). Catalysed by carbamoyl-phosphate synthase large subunit: BWZ20_02265, BWZ20_14120; carbamoyl-phosphate synthase small subunit: BWZ20_12270.
* Canthaxanthin <=> Phoenicoxanthin. Canthaxanthin + 2 Reduced ferredoxin + H+ + Oxygen <=> Phoenicoxanthin + 2 Oxidized ferredoxin + H2O (R07568, EC 1.14.15.24). Catalysed by beta-carotene 3-hydroxylase: BWZ20_04010.
